Anthocyanin biosynthesis in an organism or community that the file does not name
Subsystem of FNEB6-bin-1 (celawson87/reverseEcology), a genome-scale metabolic model of an organism or community that the file does not name. It holds 6 reactions and 3 genes.
The model file names no subsystems; reactions are grouped by the subsystem or pathway that their identifiers have in BiGG, VMH, KEGG or MetaCyc, so a group may be only a fragment of its pathway.

1. hydroxycinnamoyl CoA anthocyanidin 3 5 diglucoside 5 O glucoside 6 O hydroxycinnamoyltransferase, EC 2.3.1.153
   4-Coumaroyl-CoA + Pelargonin <-> CoA + Pelargonidin 3-O-beta-D-glucoside 5-O-(6-coumaroyl-beta-D-glucoside)  (cytosol)
   Genes: FNEB6-bin-1_CDS_2369 or FNEB6-bin-1_CDS_2340 or FNEB6-bin-1_CDS_1782

2. hydroxycinnamoyl CoA anthocyanidin 3 5 diglucoside 5 O glucoside 6 O hydroxycinnamoyltransferase, EC 2.3.1.153
   Caffeoyl-CoA + Cyanin <-> CoA + Cyanidin 3-glucoside 5-caffeoylglucoside  (cytosol)
   Genes: FNEB6-bin-1_CDS_2340 or FNEB6-bin-1_CDS_2369 or FNEB6-bin-1_CDS_1782

3. hydroxycinnamoyl CoA anthocyanidin 3 5 diglucoside 5 O glucoside 6 O hydroxycinnamoyltransferase, EC 2.3.1.153
   Caffeoyl-CoA + Delphin <-> CoA + Delphinidin 3-glucoside 5-caffoyl-glucoside  (cytosol)
   Genes: FNEB6-bin-1_CDS_2369 or FNEB6-bin-1_CDS_2340 or FNEB6-bin-1_CDS_1782

4. hydroxycinnamoyl CoA anthocyanidin 3 5 diglucoside 5 O glucoside 6 O hydroxycinnamoyltransferase, EC 2.3.1.153
   4-Coumaroyl-CoA + Delphin <-> CoA + Delphinidin 3-O-beta-D-glucoside 5-O-(6-coumaroyl-beta-D-glucoside)  (cytosol)
   Genes: FNEB6-bin-1_CDS_2369 or FNEB6-bin-1_CDS_2340 or FNEB6-bin-1_CDS_1782

5. hydroxycinnamoyl CoA anthocyanidin 3 5 diglucoside 5 O glucoside 6 O hydroxycinnamoyltransferase, EC 2.3.1.153
   Caffeoyl-CoA + Pelargonin <-> CoA + Pelargonidin 3-glucoside 5-caffeoylglucoside  (cytosol)
   Genes: FNEB6-bin-1_CDS_2340 or FNEB6-bin-1_CDS_2369 or FNEB6-bin-1_CDS_1782

6. hydroxycinnamoyl CoA anthocyanidin 3 5 diglucoside 5 O glucoside 6 O hydroxycinnamoyltransferase, EC 2.3.1.153
   4-Coumaroyl-CoA + Cyanin <-> CoA + Cyanidin 3-O-beta-D-glucoside 5-O-(6-coumaroyl-beta-D-glucoside)  (cytosol)
   Genes: FNEB6-bin-1_CDS_2369 or FNEB6-bin-1_CDS_2340 or FNEB6-bin-1_CDS_1782

Genes: FNEB6-bin-1_CDS_2369, FNEB6-bin-1_CDS_2340, FNEB6-bin-1_CDS_1782